Gut microbiome atlas model msp_1019: Methane metabolism
Organism: Oxalobacter formigenes 1 (metagenomic species pangenome msp_1019)
4 reactions.
The model file names no subsystems; reactions are grouped by the subsystem or pathway that their identifiers have in BiGG, VMH, KEGG or MetaCyc, so a group may be only a fragment of its pathway.

- NADP + Formate → NADPH + CO2 in the cytosol. Formate:NADP+ oxidoreductase (EC 1.2.1.43), no gene assigned.
- ATP + D-fructose-6-phosphate → ADP + D-fructose-1,6-bisphosphate in the cytosol. ATP:D-fructose-6-phosphate 1-phosphotransferase (EC 2.7.1.11), no gene assigned.
- H2O + D-fructose-1,6-bisphosphate → Phosphate + H+ + D-fructose-6-phosphate in the cytosol. D-Fructose-1,6-bisphosphate 1-phosphohydrolase (EC 3.1.3.11), no gene assigned.
- D-fructose-1,6-bisphosphate ⇌ Glycerone-phosphate + Glyceraldehyde3-phosphate in the cytosol. D-Fructose-1,6-bisphosphate D-glyceraldehyde-3-phosphate-lyase (EC 4.1.2.13), no gene assigned.